One subsystem of AGORA2 Escherichia coli EC4013, a genome-scale metabolic model of Escherichia coli EC4013, version 2.01: 18 reactions and 25 genes.

1. 5-Hydroxy-L-Tryptophan Decarboxy-Lyase, EC 4.1.1.28
   5-hydroxy-L-tryptophan + H+ -> CO2 + Serotonin  (cytosol)
   Genes: ECEC4013_RS01315 or WP_001005582.1

2. 5-Hydroxykynurenamine Decarboxy-Lyase, EC 4.1.1.28
   5-hydroxykynurenine + H+ -> 5-Hydroxykynurenamine + CO2  (cytosol)
   Genes: WP_001005582.1 or ECEC4013_RS01315

3. Acetyl Coenzyme A C-Acetyltransferase, EC 2.3.1.9
   2 Acetyl-CoA <-> Acetoacetyl-CoA + CoA  (cytosol)
   Genes: (ECEC4013_RS09455 or ECEC4013_RS01885) or (ECEC4013_RS01885 or ECEC4013_RS09455 or WP_000656027.1 or ECEC4013_RS07090)

4. anthranilate synthase, EC 4.1.3.27
   chorismate + L-glutamine -> anthranilate + L-glutamate + H+ + Pyruvate  (cytosol)
   Genes: 1005529.3.1996_2_5.peg or 1005529.3.1997_1.peg

5. anthranilate phosphoribosyltransferase, EC 2.4.2.18
   anthranilate + 5-Phospho-alpha-D-ribose 1-diphosphate -> Diphosphate + N-(5-Phospho-D-ribosyl)anthranilate  (cytosol)
   Genes: 1005529.3.1996_2_5.peg

6. phosphoribosylanthranilate isomerase, EC 5.3.1.24
   N-(5-Phospho-D-ribosyl)anthranilate <-> 1-(2-Carboxyphenylamino)-1-deoxy-D-ribulose 5-phosphate  (cytosol)
   Genes: 1005529.3.1995_9_6.peg

7. indole-3-glycerol-phosphate synthase, EC 4.1.1.48
   1-(2-Carboxyphenylamino)-1-deoxy-D-ribulose 5-phosphate + H+ -> C-(3-Indolyl)-glycerol 3-phosphate + CO2 + H2O  (cytosol)
   Genes: 1005529.3.1995_9_6.peg

8. tryptophan synthase (indoleglycerol phosphate), EC 4.2.1.20
   C-(3-Indolyl)-glycerol 3-phosphate + L-serine -> Glyceraldehyde 3-phosphate + H2O + L-tryptophan  (cytosol)
   Genes: 1005529.3.1993_10.peg or 1005529.3.1994_11.peg

9. (1S,2R)-1-C-(indol-3-yl)glycerol 3-phosphate, EC 4.2.1.20
   C-(3-Indolyl)-glycerol 3-phosphate <-> Glyceraldehyde 3-phosphate + Indole  (cytosol)
   Genes: (ECEC4013_RS15325 and ECEC4013_RS15330) or ECEC4013_RS21580

10. tryptophan synthase (indole), EC 4.2.1.122, 4.2.1.20
   Indole + L-serine -> H2O + L-tryptophan  (cytosol)
   Genes: (ECEC4013_RS15325 and ECEC4013_RS15330) or ECEC4013_RS21580

11. L-Tryptophan Decarboxy-Lyase, EC 4.1.1.28
   H+ + L-tryptophan -> CO2 + Tryptamine  (cytosol)
   Genes: ECEC4013_RS01315 or WP_001005582.1

12. Tryptophan 2-monooxygenase, EC 1.13.12.3
   O2 + L-tryptophan -> CO2 + H2O + Indole-3-acetamide  (cytosol)

13. Tryptophanase (L-tryptophan) irreversible
   H2O + L-tryptophan -> Indole + Ammonium + Pyruvate  (cytosol)

14. anthranilate synthase 2, EC 4.1.3.27
   chorismate + Ammonium -> anthranilate + H2O + H+ + Pyruvate  (cytosol)
   Genes: (ECEC4013_RS15310 and ECEC4013_RS15315) or (ECEC4013_RS21765 or WP_000052201.1)

15. 5-(2-Formylethyl)-4,6-dihydroxypicolinate: NADP+ Oxidoreductase
   5-(beta-Formylethyl)-4,6-dihydroxypicolinate + H2O + NADP+ <-> 5-(beta-Carboxyethyl)-4,6-dihydroxypicolinate + 2 H+ + NADPH  (cytosol)
   Genes: ECEC4013_RS04350 or WP_000799956.1

16. 5-(2-Formylethyl)-4,6-dihydroxypicolinate: NAD+ Oxidoreductase
   5-(beta-Formylethyl)-4,6-dihydroxypicolinate + H2O + NAD+ <-> 5-(beta-Carboxyethyl)-4,6-dihydroxypicolinate + 2 H+ + NADH  (cytosol)
   Genes: ECEC4013_RS04350 or WP_000799956.1

17. Catalase, EC 1.11.1.6
   2 3-hydroxyanthranilate + 4 O2 -> Cinnavalininate + 2 Hydrogen peroxide + 4 H+ + 2 superoxide  (cytosol)
   Genes: WP_000488340.1 or ECEC4013_RS13065 or ECEC4013_RS01380 or ECEC4013_RS22190

18. Picolinic Acid Decarboxylase, EC 4.1.1.45
   cis,cis-2-amino-3-(3-oxoprop-1-enyl)but-2-enedioate + H+ -> 2-aminomuconate 6-semialdehyde(1-) + CO2  (cytosol)
   Genes: WP_001301499.1

Genes: ECEC4013_RS01315, WP_001005582.1, ECEC4013_RS09455, ECEC4013_RS01885, WP_000656027.1, ECEC4013_RS07090, 1005529.3.1996_2_5.peg, 1005529.3.1997_1.peg, ECEC4013_RS15310, ECEC4013_RS15315, ECEC4013_RS21765, WP_000052201.1, ECEC4013_RS04350, WP_000799956.1, WP_000488340.1, ECEC4013_RS13065, ECEC4013_RS01380, ECEC4013_RS22190, 1005529.3.1995_9_6.peg, WP_001301499.1, 1005529.3.1993_10.peg, 1005529.3.1994_11.peg, ECEC4013_RS15325, ECEC4013_RS15330, ECEC4013_RS21580

Subsystem: Tryptophan metabolism